Exchange and demand reactions in an organism or community that the file does not name
Subsystem of Clostridium_sp__L2-50_fna_assembly_RAST_fbamodel_SEED_model (hzauzqy/Exogenous-Nutrients), a genome-scale metabolic model of an organism or community that the file does not name. It holds 91 reactions.

Boundary reactions, cytosol_0, both ways: 4-5-dihydroxy-2-3-pentanedione; Biomass.
Boundary reactions, extracellular_0, both ways: Galactose; L-methionine R-oxide; Pb; Salicin; L-Proline; Na+; Cd2+; Cbl; GLUM; D-Fructose; L-Glutamate; H+; Ca2+; Cu2+; D-Mannitol; L-Leucine; chromate; NH3; Maltose; K+; Nicotinamide ribonucleotide; Phosphate; L-Methionine; Sucrose; L-Isoleucine; Dulcose; Spermidine; Xylose; D-Methionine; N-Acetyl-D-glucosamine; Ursin; Putrescine; XAN; Sorbitol; Vitamin B12r; Heme; Mg; Molybdate; D-Mannose; Fe2+; Formate; fe3; Co2+; L-Methionine S-oxide; Hg2+; D-Glucose; TRHL; Sulfate; BIOT; O2; Vitamin B12; L-Valine; Uracil; Methanol; CELB; Calomide; Enterobactin; Fe-enterochlin; CO2; Methane; H2; H2O; Pyridoxal; L-Histidine; L-Serine; L-Aspartate; L-Tryptophan; Niacin; L-Asparagine; L-Glutamine; Thiamin; L-Alanine; L-Phenylalanine; L-Arginine; L-Lysine; S-Adenosyl-L-methionine; L-Threonine; Folate; Riboflavin; Glycine; PAN; L-Tyrosine; L-Cysteine; Mn2+; Cl-; Zn2+; TTP; 5-Aminolevulinate; 1,2-Diacyl-sn-glycerol dioctadecanoyl.